Folate biosynthesis in Burkholderia pseudomallei MSHR346
Subsystem of Path2Models BMID000000140748, a genome-scale metabolic model of Burkholderia pseudomallei MSHR346. It holds 22 reactions and 25 genes.
The model assigns no subsystems; reactions are grouped by the KEGG pathway of their KEGG reaction, so a group may be only a fragment of its pathway. Arrows are two-way because the pipeline did not curate directions.

reaction | equation | compartment | EC | gene rule | PMID
MNXR14999_i: dihydrofolate:NAD+ oxidoreductase | H(+) + NADH(2-) + folate <-> dihydrofolate(2-) + NAD(+) | intracellular | 1.5.1.3 | GBP346_A3022 | -
MNXR14705_i: 5,6,7,8-tetrahydrofolate:NAD+ oxidoreductase | H(+) + NADH(2-) + dihydrofolate(2-) <-> (6S)-5,6,7,8-tetrahydrofolate + NAD(+) | intracellular | 1.5.1.3 | GBP346_A3022 | -
MNXR14706_i: 5,6,7,8-tetrahydrofolate:NAD+ oxidoreductase | 2 H(+) + 2 NADH(2-) + folate <-> (6S)-5,6,7,8-tetrahydrofolate + 2 NAD(+) | intracellular | 1.5.1.3 | GBP346_A3022 | -
MNXR1561_i: 5,6,7,8-tetrahydrofolate:NADP+ oxidoreductase | H(+) + dihydrofolate(2-) + NADPH <-> NADP(+) + (6S)-5,6,7,8-tetrahydrofolate | intracellular | 1.5.1.3 | GBP346_A3022 or MetaCyc_GHVQ_3015_MONOMER | -
MNXR2269_i: dihydrofolate:NADP+ oxidoreductase | H(+) + NADPH + folate <-> dihydrofolate(2-) + NADP(+) | intracellular | 1.5.1.3 | GBP346_A3022 | -
MNXR32670_i: 7,8-dihydropteroate:L-glutamate ligase (ADP-forming) | H(+) + dihydrofolate(2-) + ADP + phosphate <-> ATP + L-glutamate + 7,8-dihydropteroate | intracellular | 6.3.2.12, 6.3.2.17 | - | -
MNXR55231_i: 2-amino-4-hydroxy-6-hydroxymethyl-7,8-dihydropteridine-diphosphate:4-aminobenzoate 2-amino-4-hydroxydihydropteridine-6-methenyltransferase | 2-Amino-4-hydroxy-6-hydroxymethyl-7,8-dihydropteridine diphosphate + 4-aminobenzoate <-> diphosphate(3-) + 7,8-dihydropteroate | intracellular | 2.5.1.15 | GBP346_A1518 or MetaCyc_GHVQ_1514_MONOMER | -
MNXR1587_i: 2-amino-4-hydroxy-6-hydroxymethyl-7,8-dihydropteridine:4-aminobenzoate 2-amino-4-hydroxydihydropteridine-6-methenyltransferase | H2O + 7,8-dihydropteroate <-> 4-aminobenzoate + 2-amino-6-(hydroxymethyl)-7,8-dihydropteridin-4-ol | intracellular | 2.5.1.15 | GBP346_A1518 | -
MNXR55638_i: ATP:2-amino-4-hydroxy-6-hydroxymethyl-7,8-dihydropteridine 6'-pyrophosphotransferase | H(+) + 2-Amino-4-hydroxy-6-hydroxymethyl-7,8-dihydropteridine diphosphate + AMP <-> ATP + 2-amino-6-(hydroxymethyl)-7,8-dihydropteridin-4-ol | intracellular | 2.7.6.3 | GBP346_A3450 or MetaCyc_GHVQ_3442_MONOMER | -
MNXR1567_i: 2-amino-4-hydroxy-6-(D-erythro-1,2,3-trihydroxypropyl)-7,8-dihydropteridine glycolaldehyde-lyase | 7,8-dihydroneopterin <-> glycolaldehyde + 2-amino-6-(hydroxymethyl)-7,8-dihydropteridin-4-ol | intracellular | 4.1.2.25 | GBP346_A0247 or MetaCyc_GHVQ_247_MONOMER | -
MNXR467_i: 4-amino-4-deoxychorismate pyruvate-lyase | H(+) + pyruvate + 4-aminobenzoate <-> 4-amino-4-deoxychorismate(1-) | intracellular | 4.1.3.38 | GBP346_A3453 or MetaCyc_GHVQ_2384_MONOMER | -
MNXR30623_i: chorismate:L-glutamine aminotransferase | chorismate(2-) + L-glutamine zwitterion <-> 4-amino-4-deoxychorismate(1-) + L-glutamate | intracellular | 2.6.1.85 | GBP346_A3453 or MetaCyc_GHVQ_3445_MONOMER or MetaCyc_GHVQ_4176_MONOMER or MetaCyc_GHVQ_3723_MONOMER | -
MNXR61132_i: GTP 8,9-lyase (cyclic pyranopterin monophosphate-forming) | H2O + GTP <-> diphosphate(3-) + cyclic pyranopterin monophosphate hydrate | intracellular | 4.1.99.18 | GBP346_A0748 or GBP346_A2623 or GBP346_A2984 | -
MNXR61133_i: R09395 | cyclic pyranopterin monophosphate hydrate + 2 a sulfur acceptor <-> Molybdopterin | intracellular | - | GBP346_A2335 or GBP346_A2336 | -
MNXR1717_i: R04638 | H2O + 7,8-dihydroneopterin 3'-triphosphate(4-) <-> H(+) + diphosphate(3-) + 7,8-dihydroneopterin 3'-phosphate(2-) | intracellular | 3.6.1.-, 3.6.1.n4 | MetaCyc_GHVQ_604_MONOMER | -
MNXR1716_i: R04621 | phosphate + 7,8-dihydroneopterin <-> 7,8-dihydroneopterin 3'-phosphate(2-) + H2O | intracellular | 3.6.1.- | - | -
MNXR14707_i: 5,6,7,8-tetrahydrofolate:NADP+ oxidoreductase | 2 H(+) + 2 NADPH + folate <-> 2 NADP(+) + (6S)-5,6,7,8-tetrahydrofolate | intracellular | 1.5.1.3 | GBP346_A3022 | -
MNXR8748_i: 7-aminomethyl-7-carbaguanine:NADP+ oxidoreductase | 3 H(+) + 7-cyano-7-deazaguanine + 2 NADPH <-> 7-ammoniomethyl-7-deazaguanine + 2 NADP(+) | intracellular | 1.7.1.13 | GBP346_A0589 or MetaCyc_GHVQ_589_MONOMER | -
MNXR19155_i: 7-carboxy-7-carbaguanine:ammonia ligase (ADP-forming) | H(+) + H2O + 7-cyano-7-deazaguanine + ADP + phosphate <-> NH4(+) + ATP + 7-carboxy-7-deazaguanine | intracellular | 6.3.4.20 | GBP346_A0073 | -
MNXR603_i: 2-Amino-4-hydroxy-6-(erythro-1,2,3-trihydroxypropyl) dihydropteridine triphosphate phosphohydrolase (alkaline optimum) | 3 H2O + 7,8-dihydroneopterin 3'-triphosphate(4-) <-> 2 H(+) + 3 phosphate + 7,8-dihydroneopterin | intracellular | 3.1.3.1 | GBP346_A0309 or GBP346_A0310 | -
MNXR4511_i: 2-amino-4-hydroxy-6-(erythro-1,2,3-trihydroxypropyl) dihydropteridine triphosphate lyase | H(+) + triphosphate(4-) + 6-pyruvoyl-5,6,7,8-tetrahydropterin <-> H(+) + 7,8-dihydroneopterin 3'-triphosphate(4-) | intracellular | 4.2.3.12 | GBP346_A0075 | -
MNXR19140_i: 7,8-dihydroneopterin 3'-triphosphate acetaldehyde-lyase (6-carboxy-5,6,7,8-tetrahydropterin and triphosphate-forming) | H(+) + H2O + 7,8-dihydroneopterin 3'-triphosphate(4-) <-> 2 H(+) + 6-carboxy-5,6,7,8-tetrahydropterin + triphosphate(4-) + acetaldehyde | intracellular | 4.1.2.50 | GBP346_A0075 | -

Genes: GBP346_A3022, MetaCyc_GHVQ_3015_MONOMER, GBP346_A3453, MetaCyc_GHVQ_3445_MONOMER, MetaCyc_GHVQ_4176_MONOMER, MetaCyc_GHVQ_3723_MONOMER, MetaCyc_GHVQ_2384_MONOMER, GBP346_A1518, MetaCyc_GHVQ_1514_MONOMER, GBP346_A3450, MetaCyc_GHVQ_3442_MONOMER, GBP346_A0247, MetaCyc_GHVQ_247_MONOMER, GBP346_A0309, GBP346_A0310, GBP346_A0075, GBP346_A0748, GBP346_A2623, GBP346_A2984, GBP346_A2335, GBP346_A2336, GBP346_A0073, GBP346_A0589, MetaCyc_GHVQ_589_MONOMER, MetaCyc_GHVQ_604_MONOMER